benzimidazolyl adenosylcobamide biosynthesis from adenosylcobinamide-GDP in an organism or community that the file does not name
Subsystem of C_beijerinckii_791 (DriesClose/Validation-PaRMMoSaHN), a genome-scale metabolic model of an organism or community that the file does not name. It holds 6 reactions and 2 genes.

- Nicotinate ribonucleotide + Dimethylbenzimidazole <=> H+ + Niacin + alpha-Ribazole 5'-phosphate in the cytosol. Nicotinate-nucleotide:dimethylbenzimidazole phospho-D-ribosyltransferase (EC 2.4.2.21), encoded by HFBJIN_07065.
- H2O + alpha-Ribazole 5'-phosphate => Phosphate + alpha-Ribazole in the cytosol. alpha-ribazole 5-phosphate phosphatase (EC 3.1.3.73), no gene assigned.
- alpha-Ribazole + Adenosylcobinamide-GDP <=> H+ + GMP + Calomide in the cytosol. Adenosylcobalamin 5'-phosphate synthase (EC 2.7.8.26), encoded by HFBJIN_07080.
- Nicotinate ribonucleotide + 5-hydroxybenzimidazole => H+ + Niacin + N1-(5-Phospho-alpha-D-ribosyl)-5-hydroxybenzimidazole in the cytosol. Nicotinate-nucleotide 5-hydroxybenzimidazole phosphoribosyltransferase (EC 2.4.2.21), encoded by HFBJIN_07065.
- Adenosylcobinamide-GDP + N1-(5-Phospho-alpha-D-ribosyl)-5-hydroxybenzimidazole => H+ + GMP + Coalpha-[alpha-(5-hydroxybenzimidazolyl)]-Cobeta-adenosylcobamide 5'-phosphate in the cytosol. adenosylcobinamide-GDP ribazoletransferase (EC 2.7.8.26), encoded by HFBJIN_07080.
- H2O + Coalpha-[alpha-(5-hydroxybenzimidazolyl)]-Cobeta-adenosylcobamide 5'-phosphate => Phosphate + Coalpha-[alpha-(5-hydroxybenzimidazolyl)]-Cobeta-adenosylcobamide in the cytosol. adenosylcobalamin/?-ribazole phosphatase (EC 3.1.3.73), no gene assigned.